Lysine degradation in Lactiplantibacillus plantarum
Subsystem of Lactobacillus plantarum strain RI-408 (Tjmoutinho/Lactobacillus), a genome-scale metabolic model of Lactiplantibacillus plantarum. It holds 3 reactions and 2 genes.
The model file names no subsystems; reactions are grouped by the subsystem or pathway that their identifiers have in BiGG, VMH, KEGG or MetaCyc, so a group may be only a fragment of its pathway.

reaction | equation | compartment | EC | gene rule | PMID
L-3-Aminobutyryl-CoA ammonia-lyase | L-3-Aminobutyryl-CoA <-> NH3 + H+ + Crotonyl-CoA | cytosol | 4.3.1.14 | 1590_._366_._peg_._1250 | -
6-Amino-2-oxohexanoate cyclation | 2-Oxo-6-aminocaproate -> H2O + H+ + delta1-Piperideine-2-carboxylate | cytosol | - | - | -
N2-(D-1-carboxylethyl)-L-lysine:NADP+ oxidoreductase (L-lysine-forming) | H2O + NADP + Lysopine <-> NADPH + Pyruvate + L-Lysine + H+ | cytosol | 1.5.1.16 | 1590_._366_._peg_._2915 | -

Genes: 1590_._366_._peg_._1250, 1590_._366_._peg_._2915